One subsystem of Gut microbiome atlas model msp_0104, a genome-scale metabolic model of Emergencia timonensis (metagenomic species pangenome msp_0104): 14 reactions.
The model file names no subsystems; reactions are grouped by the subsystem or pathway that their identifiers have in BiGG, VMH, KEGG or MetaCyc, so a group may be only a fragment of its pathway.

reaction | equation | compartment | EC | gene rule | PMID
L-Tryptophan:oxygen 2-oxidoreductase(decarboxylating) | O2 + L-Tryptophan → H2O + CO2 + Indole-3-acetamide | cytosol | 1.13.12.3 | - | -
Indole-3-acetamide amidohydrolase | H2O + Indole-3-acetamide → NH3 + Indoleacetate | cytosol | 3.5.1.4 | - | -
3-Indoleacetonitrile aminohydrolase | 2 H2O + 3-Indoleacetonitrile ⇌ NH3 + Indoleacetate | cytosol | 3.5.5.1 | - | -
L-Tryptophan decarboxy-lyase | L-Tryptophan + H+ → CO2 + Tryptamine | cytosol | 4.1.1.28 | - | -
N-Formylanthranilate amidohydrolase | H2O + Formylanthranilate ⇌ Formate + H+ + Anthranilate | cytosol | 3.5.1.9 | - | -
N-Formyl-L-kynurenine amidohydrolase | H2O + N-Formylkynurenine ⇌ Formate + H+ + L-Kynurenine | cytosol | 3.5.1.9 | - | -
Aryl-formylamine amidohydrolase | H2O + 5-Hydroxy-N-formylkynurenine ⇌ Formate + H+ + 5-Hydroxykynurenine | cytosol | 3.5.1.9 | - | -
5-Hydroxykynurenamine decarboxy-lyase | H+ + 5-Hydroxykynurenine → CO2 + 5-Hydroxykynurenamine | cytosol | 4.1.1.28 | - | -
L-Kynurenine:2-oxoglutarate aminotransferase | 2-Oxoglutarate + L-Kynurenine ⇌ L-Glutamate + 4-(2-Aminophenyl)-2,4-dioxobutanoate | cytosol | 2.6.1.7 | - | -
3-Hydroxy-L-kynurenine:2-oxoglutarate aminotransferase | 2-Oxoglutarate + 3-Hydroxy-L-kynurenine ⇌ L-Glutamate + 4-(2-Amino-3-hydroxyphenyl)-2,4-dioxobutanoate | cytosol | 2.6.1.7 | - | -
Indole-3-acetaldehyde:NAD+ oxidoreductase | H2O + NAD + Indoleacetaldehyde → NADH + 2 H+ + Indoleacetate | cytosol | 1.2.1.3 | - | -
5-Hydroxy-L-tryptophan decarboxy-lyase | H+ + 5-Hydroxy-L-tryptophan → CO2 + Serotonin | cytosol | 4.1.1.28 | - | -
2-Amino-3-carboxymuconate semialdehyde carboxy-lyase | 2 H+ + 2-Amino-3-carboxymuconate semialdehyde ⇌ CO2 + 2-Aminomuconate semialdehyde | cytosol | 4.1.1.45 | - | -
5-Hydroxyindoleacetaldehyde:NAD+ oxidoreductase | H2O + NAD + 5-Hydroxyindoleacetaldehyde → NADH + 2 H+ + 5-Hydroxyindoleacetate | cytosol | 1.2.1.3 | - | -

Subsystem: Tryptophan metabolism